Cardiolipin Biosynthesis CL(13:0/13:0/19:0/23:0) (SMP0303190)

Organism: Mus musculus
Category: Metabolite Pathway / Metabolic

Description
Cardiolipin (CL) is an important component of the inner mitochondrial membrane where it constitutes about 20% of the total lipid composition. It is essential for the optimal function of numerous enzymes that are involved in mitochondrial energy metabolism (Wikipedia). Cardiolipin biosynthesis occurs mainly in the mitochondria, but there also exists an alternative synthesis route for CDP-diacylglycerol that takes place in the endoplasmic reticulum. This second route may supplement this pathway. All membrane-localized enzymes are coloured dark green in the image. First, dihydroxyacetone phosphate (or glycerone phosphate) from glycolysis is used by the cytosolic enzyme glycerol-3-phosphate dehydrogenase [NAD(+)] to synthesize sn-glycerol 3-phosphate. Second, the mitochondrial outer membrane enzyme glycerol-3-phosphate acyltransferase esterifies an acyl-group to the sn-1 position of sn-glycerol 3-phosphate to form 1-acyl-sn-glycerol 3-phosphate (lysophosphatidic acid or LPA). Third, the enzyme 1-acyl-sn-glycerol-3-phosphate acyltransferase converts LPA into phosphatidic acid (PA or 1,2-diacyl-sn-glycerol 3-phosphate) by esterifying an acyl-group to the sn-2 position of the glycerol backbone. PA is then transferred to the inner mitochondrial membrane to continue cardiolipin synthesis. Fourth, magnesium-dependent phosphatidate cytidylyltransferase catalyzes the conversion of PA into CDP-diacylglycerol. Fifth, CDP-diacylglycerol--glycerol-3-phosphate 3-phosphatidyltransferase synthesizes phosphatidylglycerophosphate (PGP). Sixth, phosphatidylglycerophosphatase and protein-tyrosine phosphatase dephosphorylates PGP to form phosphatidylglycerol (PG). Last, cardiolipin synthase catalyzes the synthesis of cardiolipin by transferring a phosphatidyl group from a second CDP-diacylglycerol to PG. It requires a divalent metal cation cofactor.

References
PMID 3027100, PMID 3755721, PMID 3015943, PMID 1721057, PMID 16682971, PMID 16141072